Pathway: Citrate cycle (TCA cycle) - Sinorhizobium meliloti BL225C
KEGG pathway smq00020
Organism: Sinorhizobium meliloti BL225C (Prokaryotes > Bacteria > Alphaproteobacteria > Sinorhizobium)
Derived from the reference map by orthology, which does not show that the pathway is active here.
Only part of this genome's gene assignments is listed here.
Class: Metabolism > Carbohydrate metabolism

Citrate cycle, second carbon oxidation, 2-oxoglutarate => oxaloacetate (module M00011, complete in this genome):
1) 2-Oxoglutarate + Enzyme N6-(lipoyl)lysine => [Dihydrolipoyllysine-residue succinyltransferase] S-succinyldihydrolipoyllysine. 2-Oxoglutarate + Thiamin diphosphate <=> 3-Carboxy-1-hydroxypropyl-ThPP + CO2 (R00621, EC 1.2.4.2). Catalysed by 2-oxoglutarate dehydrogenase E1 component: SinmeB_2880. Then: 3-Carboxy-1-hydroxypropyl-ThPP + Enzyme N6-(lipoyl)lysine <=> [Dihydrolipoyllysine-residue succinyltransferase] S-succinyldihydrolipoyllysine + Thiamin diphosphate (R03316, EC 1.2.4.2). Catalysed by 2-oxoglutarate dehydrogenase E1 component: SinmeB_2880. Alternatively: 2-Oxoglutarate + Enzyme N6-(lipoyl)lysine <=> [Dihydrolipoyllysine-residue succinyltransferase] S-succinyldihydrolipoyllysine + CO2 (R01700, EC 1.2.4.2). Catalysed by 2-oxoglutarate dehydrogenase E1 component: SinmeB_2880.
2) [Dihydrolipoyllysine-residue succinyltransferase] S-succinyldihydrolipoyllysine <=> Succinyl-CoA + Enzyme N6-(dihydrolipoyl)lysine. Succinyl-CoA + Enzyme N6-(dihydrolipoyl)lysine <=> CoA + [Dihydrolipoyllysine-residue succinyltransferase] S-succinyldihydrolipoyllysine (R02570, EC 2.3.1.61). Catalysed by 2-oxoglutarate dehydrogenase E2 component (dihydrolipoamide succinyltransferase): SinmeB_2879, SinmeB_4647.
3) Enzyme N6-(dihydrolipoyl)lysine <=> Enzyme N6-(lipoyl)lysine. Enzyme N6-(dihydrolipoyl)lysine + NAD+ <=> Enzyme N6-(lipoyl)lysine + NADH + H+ (R07618, EC 1.8.1.4). Catalysed by dihydrolipoyl dehydrogenase: SinmeB_1080, SinmeB_2765, SinmeB_2875.
4) Succinyl-CoA <=> Succinate. Reaction R00405 or R00432 or R00727 or R10343.
5) Succinate <=> Fumarate. Reaction R02164.
6) Fumarate <=> (S)-Malate. Reaction R01082.
7) (S)-Malate <=> Oxaloacetate. (S)-Malate + NAD+ <=> Oxaloacetate + NADH + H+ (R00342, EC 1.1.1.37). Catalysed by malate dehydrogenase: SinmeB_2883.

Pyruvate oxidation, pyruvate => acetyl-CoA (module M00307, complete in this genome):
1) Pyruvate + Thiamin diphosphate => 2-(alpha-Hydroxyethyl)thiamine diphosphate. Pyruvate + Thiamin diphosphate <=> 2-(alpha-Hydroxyethyl)thiamine diphosphate + CO2 (R00014, EC 1.2.4.1). Catalysed by pyruvate dehydrogenase E1 component subunit alpha: SinmeB_1075; pyruvate dehydrogenase E1 component subunit beta: SinmeB_1076.
2) 2-(alpha-Hydroxyethyl)thiamine diphosphate + Enzyme N6-(lipoyl)lysine <=> [Dihydrolipoyllysine-residue acetyltransferase] S-acetyldihydrolipoyllysine + Thiamin diphosphate (R03270, EC 1.2.4.1). Catalysed by pyruvate dehydrogenase E1 component subunit alpha: SinmeB_1075; pyruvate dehydrogenase E1 component subunit beta: SinmeB_1076.
3) [Dihydrolipoyllysine-residue acetyltransferase] S-acetyldihydrolipoyllysine <=> Acetyl-CoA + Enzyme N6-(dihydrolipoyl)lysine. Acetyl-CoA + Enzyme N6-(dihydrolipoyl)lysine <=> CoA + [Dihydrolipoyllysine-residue acetyltransferase] S-acetyldihydrolipoyllysine (R02569, EC 2.3.1.12). Catalysed by pyruvate dehydrogenase E2 component (dihydrolipoyllysine-residue acetyltransferase): SinmeB_1077.
- Alternative to steps 1-3: Pyruvate => Acetyl-CoA. Pyruvate + CoA + NAD+ <=> Acetyl-CoA + CO2 + NADH + H+ (R00209, EC 1.2.1.104). Catalysed by pyruvate dehydrogenase E1 component subunit alpha: SinmeB_1075; pyruvate dehydrogenase E1 component subunit beta: SinmeB_1076; dihydrolipoyl dehydrogenase: SinmeB_1080, SinmeB_2765, SinmeB_2875; pyruvate dehydrogenase E2 component (dihydrolipoyllysine-residue acetyltransferase): SinmeB_1077.
4) Enzyme N6-(dihydrolipoyl)lysine <=> Enzyme N6-(lipoyl)lysine. Reaction R07618 (SinmeB_1080, SinmeB_2765, SinmeB_2875), as in step 3 of module M00011.

Citrate cycle, first carbon oxidation, oxaloacetate => 2-oxoglutarate (module M00010, complete in this genome):
1) Oxaloacetate + Acetyl-CoA <=> Citrate. Reaction R00351.
2) Citrate <=> Isocitrate. Citrate <=> cis-Aconitate + H2O (R01325, EC 4.2.1.3). Catalysed by aconitate hydratase A / 2-methylisocitrate dehydratase: SinmeB_3001. Then: Isocitrate <=> cis-Aconitate + H2O (R01900, EC 4.2.1.3). Catalysed by aconitate hydratase A / 2-methylisocitrate dehydratase: SinmeB_3001. Alternatively: Citrate <=> Isocitrate (R01324, EC 4.2.1.3). Catalysed by aconitate hydratase A / 2-methylisocitrate dehydratase: SinmeB_3001.
3) Isocitrate => 2-Oxoglutarate. Reaction R01899 then R00268 or R00267 or R00709.

Further reactions:
- Oxaloacetate => Phosphoenolpyruvate. ATP + Oxaloacetate <=> ADP + Phosphoenolpyruvate + CO2 (R00341, EC 4.1.1.49). Catalysed by phosphoenolpyruvate carboxykinase (ATP): SinmeB_3151.

Modules complete in this genome:
- Citrate cycle, first carbon oxidation, oxaloacetate => 2-oxoglutarate (M00010)
- Citrate cycle, second carbon oxidation, 2-oxoglutarate => oxaloacetate (M00011)
- Gluconeogenesis, oxaloacetate => fructose-6P (M00003)
- Pyruvate oxidation, pyruvate => acetyl-CoA (M00307)
